sucrose degradation IV (sucrose phosphorylase) in an organism or community that the file does not name
Subsystem of Rectum.out.p_ctg.gfa.seq.fa.len.circular.fa.192 (ParkinsonLab/ChickenGIT_modeling), a genome-scale metabolic model of an organism or community that the file does not name. It holds 5 reactions and 2 genes.

reaction | equation | compartment | EC | gene rule | PMID
alpha-D-Glucose 1-phosphate 1,6-phosphomutase | Glucose-1-phosphate <=> D-glucose-6-phosphate | cytosol | 5.4.2.2, 2.7.5.1 | Rectum_out_p_ctg_gfa_seq_fa_len_circular_558043_559362 | -
D-Ribose 1,5-phosphomutase | Ribose 1-phosphate <=> ribose-5-phosphate | cytosol | 5.4.2.7, 2.7.5.6 | Rectum_out_p_ctg_gfa_seq_fa_len_circular_558043_559362 or Rectum_out_p_ctg_gfa_seq_fa_len_circular_656106_654943 | -
alpha-D-Hexose 1-phosphate 1,6-phosphomutase | alpha-D-Hexose 1-phosphate <=> alpha-D-Hexose 6-phosphate | cytosol | 5.4.2.2, 2.7.5.1 | Rectum_out_p_ctg_gfa_seq_fa_len_circular_558043_559362 | -
alpha-D-glucose 1,6-phosphomutase | Glucose-1-phosphate <=> beta-D-Glucose 6-phosphate | cytosol | 5.4.2.2, 2.7.5.1 | Rectum_out_p_ctg_gfa_seq_fa_len_circular_558043_559362 | -
D-Ribose 1,5-phosphomutase | Ribose 1-phosphate <=> alpha-D-Ribose 5-phosphate | cytosol | 5.4.2.7, 2.7.5.6 | Rectum_out_p_ctg_gfa_seq_fa_len_circular_558043_559362 or Rectum_out_p_ctg_gfa_seq_fa_len_circular_656106_654943 | -